1817405.5 (emmamglass/ProbioticsAndWomensHealth): Phenylalanine metabolism
Organism: Abyssicoccus albus
10 reactions and 13 genes.
The model file names no subsystems; reactions are grouped by the subsystem or pathway that their identifiers have in BiGG, VMH, KEGG or MetaCyc, so a group may be only a fragment of its pathway.
Gene identifiers with a prefix, such as achr:C2U31_04160, appear to be sequence matches in KEGG and can belong to other species.

1. N-Benzoylglycine amidohydrolase, EC 3.5.1.32
   Hippurate + H2O ⇌ Benzoate + Glycine  (cytosol)
   Genes: achr:C2U31_04160 or ngg:RG540_CH38170

2. 2-phenylacetamide amidohydrolase, EC 3.5.1.4
   2-Phenylacetamide + H2O + H+ ⇌ PACT + NH3  (cytosol)
   Genes: vei:Veis_0353 or lagg:B0E33_10030

3. Phenylacetate-Coa Ligase, EC 6.2.1.30
   ATP + CoA + PACT → PPi + AMP + 2 H+ + Phenylacetyl-CoA  (cytosol)
   Genes: dalk:DSCA_28400 or dwd:DSCW_47150

4. Phenylacetyl-Coa:Oxygen Oxidoreductase (1,2-Epoxidizing), EC 1.14.13.149
   O2 + Phenylacetyl-CoA + NADPH + H+ → 2-(1,2-Epoxy-1,2-dihydrophenyl)acetyl-CoA + H2O + NADP  (cytosol)
   Genes: nmk:CHR53_20320

5. R09840, EC 3.1.2.-
   H2O + Phenylacetyl-CoA → 2-phenylacetate + CoA + H+  (cytosol)
   Genes: tvu:AB849_007775

6. Phenylalanine Transaminase, EC 2.6.1.1, 2.6.1.5, 2.6.1.57
   Phenylpyruvate + L-Glutamate ⇌ L-Phenylalanine + 2-Oxoglutarate  (cytosol)
   Genes: mdv:C5Q96_00430 or sbac:BVH56_04160

7. trans-Cinnamate,NADH:oxygen oxidoreductase (2,3-hydroxylating), EC 1.14.12.19
   (E)-Cinnamate + NADH + O2 + H+ → cis-3-(3-Carboxyethenyl)-3,5-cyclohexadiene-1,2-diol + NAD  (cytosol)
   Genes: tje:TJEJU_2939

8. 3-phenylpropanoate,NADH:oxygen oxidoreductase (2,3-hydroxylating), EC 1.14.12.19
   Phenylpropanoate + NADH + O2 + H+ → cis-3-(3-carboxyethyl)-3,5-cyclohexadiene-1,2-diol + NAD  (cytosol)
   Genes: tje:TJEJU_2939

9. Caffeoyl-CoA O-methyltransferase, EC 2.1.1.104
   Caffeoyl-CoA + S-Adenosyl-L-methionine ⇌ Feruloyl-CoA + S-Adenosyl-homocysteine + H+  (cytosol)
   Genes: bce:BC4378

10. 2,3-Dehydroadipyl-Coa Hydratase, EC 4.2.1.17
   (3S)-3-Hydroxyadipyl-CoA ⇌ 5-Carboxy-2-pentenoyl-CoA + H2O  (cytosol)
   Genes: dex:HWD60_13890